# Biosynthesis of nucleotide sugars - Lentilactobacillus hilgardii
KEGG pathway lhil01250
Organism: Lentilactobacillus hilgardii (Prokaryotes > Bacteria > Bacilli > Lentilactobacillus)
Genes are placed on KEGG's reference pathway by orthology. The organism may not use every step.
Class: Pathway map

UDP-MurNAc biosynthesis, Fru-6P => UDP-MurNAc (module M00995, complete in this genome)
1. D-Fructose 6-phosphate => D-Glucosamine 6-phosphate. L-Glutamine + D-Fructose 6-phosphate <=> L-Glutamate + D-Glucosamine 6-phosphate (R00768, EC 2.6.1.16). Catalysed by glutamine---fructose-6-phosphate transaminase (isomerizing): glmS (G8J22_01702).
2. D-Glucosamine 6-phosphate => alpha-D-Glucosamine 1-phosphate. alpha-D-Glucosamine 1-phosphate <=> D-Glucosamine 6-phosphate (R02060, EC 5.4.2.10). Catalysed by phosphoglucosamine mutase: glmM (G8J22_01703).
3. alpha-D-Glucosamine 1-phosphate => N-Acetyl-alpha-D-glucosamine 1-phosphate. Acetyl-CoA + alpha-D-Glucosamine 1-phosphate <=> CoA + N-Acetyl-alpha-D-glucosamine 1-phosphate (R05332, EC 2.3.1.157). Catalysed by bifunctional UDP-N-acetylglucosamine pyrophosphorylase / glucosamine-1-phosphate N-acetyltransferase: glmU (G8J22_01884).
4. N-Acetyl-alpha-D-glucosamine 1-phosphate => UDP-N-acetyl-alpha-D-glucosamine. UTP + N-Acetyl-alpha-D-glucosamine 1-phosphate <=> Diphosphate + UDP-N-acetyl-alpha-D-glucosamine (R00416, EC 2.7.7.23). Catalysed by bifunctional UDP-N-acetylglucosamine pyrophosphorylase / glucosamine-1-phosphate N-acetyltransferase: glmU.
5. UDP-N-acetyl-alpha-D-glucosamine => UDP-N-acetyl-3-(1-carboxyvinyl)-D-glucosamine. Phosphoenolpyruvate + UDP-N-acetyl-alpha-D-glucosamine <=> UDP-N-acetyl-3-(1-carboxyvinyl)-D-glucosamine + Orthophosphate (R00660, EC 2.5.1.7). Catalysed by UDP-N-acetylglucosamine 1-carboxyvinyltransferase: murA1_1 (G8J22_01155), murA1_2 (G8J22_01875).
6. UDP-N-acetyl-3-(1-carboxyvinyl)-D-glucosamine => UDP-N-acetylmuramate. UDP-N-acetylmuramate + NAD+ <=> UDP-N-acetyl-3-(1-carboxyvinyl)-D-glucosamine + NADH + H+ (R03191, EC 1.3.1.98). Catalysed by UDP-N-acetylmuramate dehydrogenase: murB (G8J22_01708). Alternatively: UDP-N-acetylmuramate + NADP+ <=> UDP-N-acetyl-3-(1-carboxyvinyl)-D-glucosamine + NADPH + H+ (R03192, EC 1.3.1.98). Catalysed by UDP-N-acetylmuramate dehydrogenase: murB.

UDP-Glc biosynthesis, Glc => UDP-Glc (module M00549, complete in this genome)
1. alpha-D-Glucose => alpha-D-Glucose 6-phosphate. ATP + alpha-D-Glucose <=> ADP + alpha-D-Glucose 6-phosphate (R01786, EC 2.7.1.2). Catalysed by glucokinase: glcK (G8J22_01583).
2. alpha-D-Glucose 6-phosphate => D-Glucose 1-phosphate. D-Glucose 1-phosphate <=> alpha-D-Glucose 6-phosphate (R00959, EC 5.4.2.2). Catalysed by phosphoglucomutase: pgcA (G8J22_02439).
3. D-Glucose 1-phosphate => UDP-glucose. UTP + D-Glucose 1-phosphate <=> Diphosphate + UDP-glucose (R00289, EC 2.7.7.9). Catalysed by UTP--glucose-1-phosphate uridylyltransferase: gtaB (G8J22_01738).

UDP-Gal biosynthesis, Gal => UDP-Gal (module M00554, complete in this genome)
1. alpha-D-Galactose => alpha-D-Galactose 1-phosphate. ATP + alpha-D-Galactose <=> ADP + alpha-D-Galactose 1-phosphate (R01092, EC 2.7.1.6). Catalysed by galactokinase: galK_2 (G8J22_01787).
2. alpha-D-Galactose 1-phosphate => UDP-alpha-D-galactose. UDP-glucose + alpha-D-Galactose 1-phosphate <=> D-Glucose 1-phosphate + UDP-alpha-D-galactose (R00955, EC 2.7.7.12). Catalysed by UDPglucose--hexose-1-phosphate uridylyltransferase: galT (G8J22_01785).

Further reactions
  dTDP-glucose => dTDP-4-oxo-6-deoxy-D-glucose. dTDP-glucose <=> dTDP-4-oxo-6-deoxy-D-glucose + H2O (R06513, EC 4.2.1.46). Catalysed by dTDP-glucose 4,6-dehydratase: rfbB (G8J22_00896).
  D-Fructose 6-phosphate <=> D-Mannose 6-phosphate. D-Mannose 6-phosphate <=> D-Fructose 6-phosphate (R00772, EC 5.3.1.8). Catalysed by mannose-6-phosphate isomerase: yvyI (G8J22_00341).
  D-Ribulose 5-phosphate => D-Arabinose 5-phosphate. D-Arabinose 5-phosphate <=> D-Ribulose 5-phosphate (R01530, EC 5.3.1.13). Catalysed by arabinose-5-phosphate isomerase: kdsD (G8J22_02232).
  N-Acetylmuramic acid 6-phosphate => N-Acetylmuramate. N-Acetylmuramic acid 6-phosphate + H2O <=> N-Acetylmuramate + Orthophosphate (R11785, EC 3.1.3.105). Catalysed by N-acetyl-D-muramate 6-phosphate phosphatase: gph_1 (G8J22_01084).
  UDP-N-acetyl-alpha-D-glucosamine <=> UDP-N-acetyl-D-mannosamine (R00420, EC 5.1.3.14). Catalysed by UDP-N-acetylglucosamine 2-epimerase (non-hydrolysing): mnaA (G8J22_01936).
  UDP-glucose <=> UDP-alpha-D-galactose (R00291, EC 5.1.3.2). Catalysed by UDP-glucose 4-epimerase: galE (G8J22_01786).
  alpha-D-Glucose 6-phosphate <=> D-Fructose 6-phosphate (R13199, EC 5.3.1.9). Catalysed by glucose-6-phosphate isomerase: pgi (G8J22_02623).
  D-Fructose => D-Fructose 6-phosphate. ATP + D-Fructose <=> ADP + D-Fructose 6-phosphate (R00760, EC 2.7.1.4). Catalysed by fructokinase: gmuE (G8J22_02619).

Modules complete in this genome
  UDP-Glc biosynthesis, Glc => UDP-Glc (M00549)
  UDP-Gal biosynthesis, Gal => UDP-Gal (M00554)
  UDP-GlcNAc biosynthesis, prokaryotes, Fru-6P => UDP-GlcNAc (M00909)
  UDP-MurNAc biosynthesis, Fru-6P => UDP-MurNAc (M00995)
